Model Exported from COBRA Toolbox (emilpaulitz/PCM): MetaCyc:phytyl diphosphate biosynthesis
Organism: an organism or community that the file does not name
3 reactions and 5 genes.

reaction | equation | compartment | EC | gene rule | PMID
R08755: tetrahydrogeranylgeranyl-diphosphate:NADP+ oxidoreductase | NADPH + H+, proton + Dihydrogeranylgeranyl diphosphate => NADP+ + Tetrahydrogeranylgeranyl diphosphate | chloroplast | 1.3.1.- | lcl_JAMSHJ010000001.1_prot_KAI5441421.1_1097 or lcl_JAMSHJ010000001.1_prot_KAI5447439.1_7113 or lcl_JAMSHJ010000004.1_prot_KAI5416710.1_2386 or lcl_JAMSHJ010000005.1_prot_KAI5411973.1_9766 or lcl_JAMSHJ010000007.1_prot_KAI5388675.1_6271 | -
R08756: phytyl-diphosphate:NADP+ oxidoreductase | NADPH + Tetrahydrogeranylgeranyl diphosphate => NADP+ + 2 H+, proton + [PR010401] Phytyl_diphosphate | chloroplast | 1.3.1.- | lcl_JAMSHJ010000001.1_prot_KAI5441421.1_1097 or lcl_JAMSHJ010000001.1_prot_KAI5447439.1_7113 or lcl_JAMSHJ010000004.1_prot_KAI5416710.1_2386 or lcl_JAMSHJ010000005.1_prot_KAI5411973.1_9766 or lcl_JAMSHJ010000007.1_prot_KAI5388675.1_6271 | -
R08754: dihydrogeranylgeranyl-diphosphate:NADP+ oxidoreductase | NADPH + 4 H+, proton + Geranylgeranyl_diphosphate => NADP+ + Dihydrogeranylgeranyl diphosphate | chloroplast | 1.3.1.- | lcl_JAMSHJ010000001.1_prot_KAI5441421.1_1097 or lcl_JAMSHJ010000001.1_prot_KAI5447439.1_7113 or lcl_JAMSHJ010000004.1_prot_KAI5416710.1_2386 or lcl_JAMSHJ010000005.1_prot_KAI5411973.1_9766 or lcl_JAMSHJ010000007.1_prot_KAI5388675.1_6271 | -

Genes: lcl_JAMSHJ010000001.1_prot_KAI5441421.1_1097, lcl_JAMSHJ010000001.1_prot_KAI5447439.1_7113, lcl_JAMSHJ010000004.1_prot_KAI5416710.1_2386, lcl_JAMSHJ010000005.1_prot_KAI5411973.1_9766, lcl_JAMSHJ010000007.1_prot_KAI5388675.1_6271